A KEGG organism pathway
Organism: Caulobacter sp. FWC26 (Prokaryotes > Bacteria > Alphaproteobacteria > Caulobacter)
The steps and any description are KEGG's general ones. This genome's genes are matched to them by orthology.
Only part of this genome's gene assignments is listed here.

Interactions and regulation (reference wiring, genes placed by orthology):
* Key: -> activation, -| inhibition, => induced expression, =| repressed expression, --- binding, -+- dissociation, ..> indirect effect, -/- lost interaction, ... state change.
* Sulfate/Thiosulfate is linked to the complex of CSW63_10885 [cysA] + cysW + cysT (relation type not given)
* Orthophosphate is linked to the complex of CSW63_21090 [pstB] + pstA + pstC + CSW63_15215 [pstS] (relation type not given)
* Orthophosphoric monoester is linked to the complex of phnC + phnE + phnD (relation type not given)
* Lipopolysaccharide is linked to CSW63_04985 [wzt] (relation type not given)
* Spermidine/Putrescine is linked to CSW63_05850 [potA] (relation type not given)
* Molybdate is linked to the complex of modB + modA (relation type not given)
* L-Cystine is linked to CSW63_13140 [tcyC] (relation type not given)
* L-Amino acid is linked to CSW63_14845 [aapP] (relation type not given)
* Lipoprotein is linked to CSW63_18495 [lolC_E_F] (relation type not given)
* Lipopolysaccharide is linked to lptB (relation type not given)
* Heme is linked to the complex of ccmA + ccmB (relation type not given)
* Phospholipid is linked to the complex of CSW63_22830 [mlaC] + mlaD (relation type not given)

Genes:
* modB (CSW63_20915): molybdate transport system permease protein [K02018]
* modA (CSW63_20920): molybdate transport system substrate-binding protein [K02020]
* CSW63_21090: phosphate ABC transporter ATP-binding protein [K02036; EC 7.3.2.1]
* pstC (CSW63_21100): phosphate transport system permease protein [K02037]
* pstA (CSW63_21095): phosphate transport system permease protein [K02038]
* CSW63_15215: phosphate ABC transporter substrate-binding protein [K02040]
* phnC (CSW63_20735): phosphonate ABC transporter ATP-binding protein [K02041; EC 7.3.2.2]
* phnE (CSW63_20725): phosphonate transport system permease protein [K02042]
* phnD (CSW63_20730): phosphonate transport system substrate-binding protein [K02044]
* CSW63_10885: sulfate/molybdate ABC transporter ATP-binding protein [K02045; EC 7.3.2.3]
* cysT (CSW63_10875): sulfate/thiosulfate transport system permease protein [K02046]
* cysW (CSW63_10880): sulfate/thiosulfate transport system permease protein [K02047]
* mlaD (CSW63_22835): outer membrane lipid asymmetry maintenance protein MlaD [K02067]
* ccmA (CSW63_22710): heme ABC exporter ATP-binding protein CcmA [K02193; EC 7.6.2.5]
* ccmB (CSW63_22715): heme exporter protein B [K02194]
* lptB (CSW63_22355): LPS export ABC transporter ATP-binding protein [K06861; EC 7.5.2.5]
* CSW63_22830: ABC transporter substrate-binding protein [K07323]
* CSW63_04985: ABC transporter ATP-binding protein [K09691; EC 7.5.2.14]
* CSW63_18495: ABC transporter permease [K09808]
* ftsE (CSW63_15955): cell division transport system ATP-binding protein [K09812]
* CSW63_14845: amino acid ABC transporter ATP-binding protein [K09972; EC 7.4.2.1]
* CSW63_13140: amino acid ABC transporter ATP-binding protein [K10010; EC 7.4.2.1]
* CSW63_05850: ABC transporter ATP-binding protein [K11072; EC 7.6.2.11]
* CSW63_21035: ABC transporter ATP-binding protein [K11085; EC 7.5.2.6]
* cydD (CSW63_19325): ATP-binding cassette, subfamily C, bacterial CydD [K16013]
* CSW63_21120: sulfate ABC transporter substrate-binding protein [K23163]
* CSW63_14215: ABC transporter ATP-binding protein/permease [K24821]

Name of this pathway: ABC transporters - Caulobacter sp. FWC26
KEGG pathway cauf02010
Class: Environmental Information Processing > Membrane transport

The ATP-binding cassette (ABC) transporters form one of the largest known protein families, and are widespread in bacteria, archaea, and eukaryotes. They couple ATP hydrolysis to active transport of a wide variety of substrates such as ions, sugars, lipids, sterols, peptides, proteins, and drugs. The structure of a prokaryotic ABC transporter usually consists of three components; typically two integral membrane proteins each having six transmembrane segments, two peripheral proteins that bind and hydrolyze ATP, and a periplasmic (or lipoprotein) substrate-binding protein. Many of the genes for the three components form operons as in fact observed in many bacterial and archaeal genomes. On the other hand, in a typical eukaryotic ABC transporter, the membrane spanning protein and the ATP-binding protein are fused, forming a multi-domain protein with the membrane-spanning domain (MSD) and the nucleotide-binding domain (NBD).
